Organism: Rattus norvegicus
Category: Metabolic

Description
A triglyceride (TG, triacylglycerol, TAG, or triacylglyceride) is an ester derived from glycerol and three fatty acids. Triglycerides are the main constituents of body fat in humans and other animals, as well as vegetable fat. They are also present in the blood to enable the bidirectional transference of adipose fat and blood glucose from the liver, and are a major component of human skin oils (Wikipedia). De novo biosynthesis of triglycerides is also known as the phosphatidic acid pathway, and it is mainly associated with the liver and adipose tissue. All membrane-localized enzymes are coloured dark green in the image. First, dihydroxyacetone phosphate (or glycerone phosphate) from glycolysis is used by the cytosolic enzyme glycerol-3-phosphate dehydrogenase [NAD(+)] to synthesize sn-glycerol 3-phosphate. Second, the mitochondrial outer membrane enzyme glycerol-3-phosphate acyltransferase esterifies an acyl-group to the sn-1 position of sn-glycerol 3-phosphate to form 1-acyl-sn-glycerol 3-phosphate (lysophosphatidic acid or LPA). The next three steps are localized to the endoplasmic reticulum membrane. The enzyme 1-acyl-sn-glycerol-3-phosphate acyltransferase converts LPA into phosphatidic acid (1,2-diacyl-sn-glycerol 3-phosphate) by esterifying an acyl-group to the sn-2 position of the glycerol backbone. Next, magnesium-dependent phosphatidate phosphatase catalyzes the conversion of phosphatidic acid into diacylglycerol. Last, the enzyme diacylglycerol O-acyltransferase synthesizes triacylglycerol from diacylglycerol and a fatty acyl-CoA.

Proteins
Glycerol-3-phosphate dehydrogenase [NAD(+)] (Gpd1l, D3ZAP9); Glycerol-3-phosphate acyltransferase 2, mitochondrial (Gpat2, D3ZI76); 1-acylglycerol-3-phosphate O-acyltransferase 1; Lipin 2; Diacylglycerol O-acyltransferase 1 (Dgat1, Q9ERM3)

Metabolites
Coenzyme A; DG(8:0/i-12:0/0:0); Dihydroxyacetone phosphate; Glycerol 3-phosphate; Hydrogen Ion; Isododecanoyl-CoA; Isotetracosanoyl-CoA; LPA(8:0/0:0); NAD; NADH; Octanoyl-CoA; PA(8:0/i-12:0); Phosphate; TG(8:0/i-12:0/i-24:0); Water

Steps
1. NADH + Dihydroxyacetone phosphate + Hydrogen Ion => NAD + Glycerol 3-phosphate; catalyst: Glycerol-3-phosphate dehydrogenase [NAD(+)], cytoplasmic (Gpd1l)
2. Octanoyl-CoA + Glycerol 3-phosphate => Coenzyme A + LPA(8:0/0:0); catalyst: Glycerol-3-phosphate acyltransferase 2, mitochondrial (Gpat2)
3. Transport: LPA(8:0/0:0) [Mitochondrial Outer Membrane] => LPA(8:0/0:0) [Endoplasmic Reticulum Membrane]
4. LPA(8:0/0:0) + Isododecanoyl-CoA => Coenzyme A + PA(8:0/i-12:0); catalyst: 1-acylglycerol-3-phosphate O-acyltransferase 1
5. Water + PA(8:0/i-12:0) => DG(8:0/i-12:0/0:0) + Phosphate; catalyst: Lipin 2
6. Isotetracosanoyl-CoA + DG(8:0/i-12:0/0:0) => Coenzyme A + TG(8:0/i-12:0/i-24:0); catalyst: Diacylglycerol O-acyltransferase (Dgat1)

Linked pathways
Glycolysis via Dihydroxyacetone phosphate

Pathway: De Novo Triacylglycerol Biosynthesis TG(8:0/i-12:0/i-24:0) (SMP0106593, PW107634)